One subsystem of Lactobacillus johnsonii strain UBA1153 (Tjmoutinho/Lactobacillus), a genome-scale metabolic model of Lactobacillus johnsonii: 4 reactions and 3 genes.
The model file names no subsystems; reactions are grouped by the subsystem or pathway that their identifiers have in BiGG, VMH, KEGG or MetaCyc, so a group may be only a fragment of its pathway.

1. beta-D-Galactosyl-1,4-beta-D-glucosylceramide galactohydrolase, EC 3.2.1.23
   H2O + LacCer <=> Galactose + Glucocerebroside  (cytosol)
   Genes: 33959_._344_._peg_._778

2. beta-D-Galactosyl-1,4-beta-D-glucosylceramide galactohydrolase, EC 3.2.1.23
   H2O + LacCer <=> beta D-Galactose + Glucocerebroside  (cytosol)
   Genes: 33959_._344_._peg_._778

3. Sphingomyelin cholinephosphohydrolase, EC 3.1.4.12
   H2O + Sphingomyelin <=> H+ + Ceramide + Phosphocholine  (cytosol)
   Genes: 33959_._344_._peg_._26

4. Acylneuraminyl hydrolase, EC 3.2.1.18
   Neu5Ac + Cerebroside <=> H2O + GM4  (cytosol)
   Genes: 33959_._344_._peg_._150

Subsystem: Sphingolipid metabolism